Cysteine and methionine metabolism - Synechocystis sp. PCC 7338
KEGG pathway synh00270
Organism: Synechocystis sp. PCC 7338 (Prokaryotes > Bacteria > Cyanobacteriota > Synechocystis)
The steps and any description are KEGG's general ones. This genome's genes are matched to them by orthology.
Only part of this genome's gene assignments is listed here.
Class: Metabolism > Amino acid metabolism

Cysteine and methionine are sulfur-containing amino acids. Cysteine is synthesized from serine through different pathways in different organism groups. In bacteria and plants, cysteine is converted from serine (via acetylserine) by transfer of hydrogen sulfide. In animals, methionine-derived homocysteine is used as sulfur source and its condensation product with serine (cystathionine) is converted to cysteine. Cysteine is metabolized to pyruvate in multiple routes. Methionine is an essential amino acid, which animals cannot synthesize. In bacteria and plants, methionine is synthesized from aspartate. S-Adenosylmethionine (SAM), synthesized from methionine and ATP, is a methyl group donor in many important transfer reactions including DNA methylation for regulation of gene expression. SAM may also be used to regenerate methionine in the methionine salvage pathway.

## Reactions
  5'-Methylthioadenosine => S-Methyl-5-thio-D-ribose 1-phosphate. 5'-Methylthioadenosine + Orthophosphate <=> Adenine + S-Methyl-5-thio-D-ribose 1-phosphate (R01402, EC 2.4.2.28). Catalysed by purine-nucleoside/S-methyl-5'-thioadenosine phosphorylase / adenosine deaminase: pgeF (HTZ78_06105).
  S-Methyl-5-thio-D-ribose 1-phosphate <=> S-Methyl-5-thio-D-ribulose 1-phosphate (R04420, EC 5.3.1.23). Catalysed by methylthioribose-1-phosphate isomerase: mtnA (HTZ78_02480).
  L-Homocysteine => L-Methionine. 5-Methyltetrahydrofolate + L-Homocysteine <=> Tetrahydrofolate + L-Methionine (R00946, EC 2.1.1.13). Catalysed by 5-methyltetrahydrofolate--homocysteine methyltransferase: metH (HTZ78_02215).
  L-Serine <=> O-Acetyl-L-serine. L-Serine + Acetyl-CoA <=> O-Acetyl-L-serine + CoA (R00586, EC 2.3.1.30). Catalysed by serine O-acetyltransferase: cysE (HTZ78_11995).
  2-Oxobutanoate <=> (S)-2-Aminobutanoate. (S)-2-Aminobutanoate + 2-Oxoglutarate <=> 2-Oxobutanoate + L-Glutamate (R10991, EC 2.6.1.42). Catalysed by branched-chain amino acid aminotransferase: HTZ78_09930.
  (2R)-3-Sulfolactate <=> 3-Sulfopyruvate. (2R)-3-Sulfolactate + NAD+ <=> 3-Sulfopyruvate + NADH + H+ (R07136, EC 1.1.1.37). Catalysed by malate dehydrogenase: mdh (HTZ78_02695).

## Modules complete in this genome
  Cysteine biosynthesis, serine => cysteine (M00021)
